Cardiolipin Biosynthesis CL(18:1(9Z)/20:5(5Z,8Z,11Z,14Z,17Z)/16:0/22:5(4Z,7Z,10Z,13Z,16Z)) (SMP0215740, PW217433)

Organism: Homo sapiens
Category: Metabolite Pathway / Metabolic

Summary
Cardiolipin (CL) is an important component of the inner mitochondrial membrane where it constitutes about 20% of the total lipid composition. It is essential for the optimal function of numerous enzymes that are involved in mitochondrial energy metabolism (Wikipedia). Cardiolipin biosynthesis occurs mainly in the mitochondria, but there also exists an alternative synthesis route for CDP-diacylglycerol that takes place in the endoplasmic reticulum. This second route may supplement this pathway. All membrane-localized enzymes are coloured dark green in the image. First, dihydroxyacetone phosphate (or glycerone phosphate) from glycolysis is used by the cytosolic enzyme glycerol-3-phosphate dehydrogenase [NAD(+)] to synthesize sn-glycerol 3-phosphate. Second, the mitochondrial outer membrane enzyme glycerol-3-phosphate acyltransferase esterifies an acyl-group to the sn-1 position of sn-glycerol 3-phosphate to form 1-acyl-sn-glycerol 3-phosphate (lysophosphatidic acid or LPA). Third, the enzyme 1-acyl-sn-glycerol-3-phosphate acyltransferase converts LPA into phosphatidic acid (PA or 1,2-diacyl-sn-glycerol 3-phosphate) by esterifying an acyl-group to the sn-2 position of the glycerol backbone. PA is then transferred to the inner mitochondrial membrane to continue cardiolipin synthesis. Fourth, magnesium-dependent phosphatidate cytidylyltransferase catalyzes the conversion of PA into CDP-diacylglycerol. Fifth, CDP-diacylglycerol--glycerol-3-phosphate 3-phosphatidyltransferase synthesizes phosphatidylglycerophosphate (PGP). Sixth, phosphatidylglycerophosphatase and protein-tyrosine phosphatase dephosphorylates PGP to form phosphatidylglycerol (PG). Last, cardiolipin synthase catalyzes the synthesis of cardiolipin by transferring a phosphatidyl group from a second CDP-diacylglycerol to PG. It requires a divalent metal cation cofactor.

Reactions among these elements
1. Dihydroxyacetone phosphate + NADH => Glycerol 3-phosphate + NAD; enzyme: Glycerol-3-phosphate dehydrogenase [NAD(+)], cytoplasmic (GPD1)
2. CDP-DG(18:1(9Z)/20:5(5Z,8Z,11Z,14Z,17Z)) + Glycerol 3-phosphate => PGP(18:1(9Z)/20:5(5Z,8Z,11Z,14Z,17Z)) + Cytidine monophosphate; enzyme: CDP-diacylglycerol--glycerol-3-phosphate 3-phosphatidyltransferase, mitochondrial
3. Oleoyl-CoA + Glycerol 3-phosphate => Coenzyme A + LysoPA(18:1(9Z)/0:0); enzyme: Glycerol-3-phosphate acyltransferase (GPAM), glycerol-3-phosphate acyltransferase
4. LysoPA(18:1(9Z)/0:0) + Eicosapentaenoyl-CoA => Coenzyme A + PA(18:1(9Z)/20:5(5Z,8Z,11Z,14Z,17Z)); enzyme: 1-Acyl-sn-glycerol-3-phosphate acyltransferase epsilon

Proteins
Glycerol-3-phosphate dehydrogenase [NAD(+)], cytoplasmic (GPD1, P21695); 1-Acyl-sn-glycerol-3-phosphate acyltransferase epsilon (AGPAT5, Q9NUQ2); Phosphatidate cytidylyltransferase 2 (CDS2, O95674); CDP-diacylglycerol--glycerol-3-phosphate 3-phosphatidyltransferase, mitochondrial (PGS1, Q32NB8); Phosphatidylglycerophosphatase and protein-tyrosine phosphatase 1 (PTPMT1, Q8WUK0); Cardiolipin synthase (CRLS1, Q9UJA2); Glycerol-3-phosphate acyltransferase

Genes in the diagram
GPAM

Metabolites
CDP-DG(16:0/22:5(4Z,7Z,10Z,13Z,16Z)); CDP-DG(18:1(9Z)/20:5(5Z,8Z,11Z,14Z,17Z)); Coenzyme A; Cytidine monophosphate; Cytidine triphosphate; Dihydroxyacetone phosphate; Eicosapentaenoyl-CoA; Glycerol 3-phosphate; Hydrogen Ion; LysoPA(18:1(9Z)/0:0); NAD; NADH; Oleoyl-CoA; PA(18:1(9Z)/20:5(5Z,8Z,11Z,14Z,17Z)); PG(16:0/16:0); PGP(18:1(9Z)/20:5(5Z,8Z,11Z,14Z,17Z)); Phosphate; Pyrophosphate; Water

References
PMID 16678169, PMID 21173190, PMID 22409430, PMID 18238778, PMID 24549054, PMID 7772607, PMID 14702039, PMID 17974005